AGORA2 Escherichia coli Nissle 1917: Pentose and glucuronate interconversions
Organism: Escherichia coli Nissle 1917
30 reactions and 65 genes.

1. 2-dehydro-3-deoxy-D-pentonate aldolase (2DDPENGAL)
   2-Dehydro-3-deoxy-L-pentonate ⇌ glycolaldehyde + Pyruvate  (cytosol)
   Genes: WP_001116468.1

2. 2-Dehydro-3-deoxy-D-fuconate glycolaldehyde (DHDOFGA)
   2-Dehydro-3-deoxy-D-fuconate ⇌ (R)-lactaldehyde + Pyruvate  (cytosol)
   Genes: WP_001116468.1

3. lacaldehyde reductase (R-propane-1,2-diol forming) (LCARR), EC 1.1.1.77
   H+ + (R)-lactaldehyde + NADH ⇌ (R)-propane-1,2-diol + NAD+  (cytosol)
   Genes: ECOLIN_RS15605 or WP_001350150.1
   MetaNetX MNXR30684

4. arabinose-5-phosphate isomerase (A5PISO), EC 5.3.1.13
   D-ribulose 5-phosphate(2-) ⇌ D-Arabinose 5-phosphate  (cytosol)
   Genes: (ECOLIN_RS17000 or ECOLIN_RS18400 or ECOLIN_RS15795) or ECOLIN_RS15955
   MetaNetX MNXR300

5. ATP:D-arabinose 5-phosphotransferase (ARABDPT)
   D-Arabinose + ATP ⇌ ADP + D-Arabinose 5-phosphate + H+  (cytosol)
   Genes: ECOLIN_RS22100 or ECOLIN_RS21275
   MetaNetX MNXR8073

6. altronate hydrolase (ALTRH), EC 4.2.1.7
   D-Altronate → 2-Dehydro-3-deoxy-D-gluconate + H2O  (cytosol)
   Genes: ECOLIN_RS17825 or WP_001199372.1
   MetaNetX MNXR686

7. 2-dehydro-3-deoxygluconokinase (DDGLK), EC 2.7.1.178, 2.7.1.45
   2-Dehydro-3-deoxy-D-gluconate + ATP → 2-Dehydro-3-deoxy-D-gluconate 6-phosphate + ADP + H+  (cytosol)
   Genes: ECOLIN_RS20170

8. 2-deoxy-D-gluconate 3-dehydrogenase (DGC3D2)
   2-Dehydro-3-deoxy-D-gluconate + NAD+ ⇌ 2,5-Diketo-3-deoxy-D-gluconate + H+ + NADH  (cytosol)
   Genes: WP_000602503.1 or ECOLIN_RS15950 or ECOLIN_RS01525

9. L-arabinose isomerase (ARAI), EC 5.3.1.4
   L-arabinose ⇌ L-Ribulose  (cytosol)
   Genes: (ECOLIN_RS00330 or WP_000151731.1) or (WP_001170643.1 or ECOLIN_RS09005 or ECOLIN_RS12075 or ECOLIN_RS12000)
   MetaNetX MNXR5440

10. 2-deoxy-D-gluconate 3-dehydrogenase (DOGDH)
   2-Deoxy-D-gluconate + NAD+ ⇌ 3-Dehydro-2-deoxy-D-gluconate + H+ + NADH  (cytosol)
   Genes: WP_000602503.1 or ECOLIN_RS15950 or ECOLIN_RS01525

11. D ribose aldose ketose isomerase (DRIBI)
   D-ribose ⇌ D-ribulose  (cytosol)
   Genes: ECOLIN_RS07605
   MetaNetX MNXR71594

12. L-Galactono-1,4-lactone:oxygen 3-oxidoreductase (GLACOR)
   L-Galactono-1,4-lactone + O2 ⇌ L-ascorbate + Hydrogen peroxide + H+  (cytosol)
   Genes: WP_000853959.1

13. D-Gluconate:NAD+ 5-oxidoreductase (GLCNOR)
   D-gluconate + NAD+ ⇌ 5-Dehydro-D-gluconate + H+ + NADH  (cytosol)
   Genes: WP_000345753.1

14. D-Galactono-1,4-lactone hydroxyacylhydrolase (GLHAH)
   gamma-D-Galactonolactone + H2O ⇌ D-Galactonate + H+  (cytosol)
   Genes: WP_000635528.1

15. ATP:D-galacturonate 1-phosphotransferase (GLRNTPT)
   ATP + D-Galacturonate ⇌ ADP + D-Galacturonate 1-phosphate  (cytosol)
   Genes: WP_001295424.1

16. glucuronate isomerase (D-glucuronate) (GUI1), EC 5.3.1.12
   D-glucuronate ⇌ D-Fructuronate  (cytosol)
   Genes: WP_000187442.1 or ECOLIN_RS17830
   MetaNetX MNXR2849

17. Mannonate oxidoreductase (MANAO), EC 1.1.1.57
   D-Mannonate + NAD+ ⇌ D-Fructuronate + H+ + NADH  (cytosol)
   Genes: (WP_000526706.1 or WP_001305177.1 or ECOLIN_RS17365 or ECOLIN_RS24840 or ECOLIN_RS24815 or ECOLIN_RS08825) or (WP_000208194.1_B or WP_000208194.1_A or WP_001305101.1)
   MetaNetX MNXR3421

18. glucuronate isomerase (D-galacturonate) (GUI2), EC 5.3.1.12
   D-Galacturonate ⇌ D-Tagaturonate  (cytosol)
   Genes: WP_000187442.1 or ECOLIN_RS17830
   MetaNetX MNXR84894

19. tagaturonate reductase (TAGURr), EC 1.1.1.58
   D-Altronate + NAD+ ⇌ H+ + NADH + D-Tagaturonate  (cytosol)
   Genes: ECOLIN_RS08690 or WP_000854661.1
   MetaNetX MNXR4977

20. 3-keto-L-gulonate 6-phosphate decarboxylase (KG6PDC), EC 4.1.1.85
   3-keto-L-gulonate-6-phosphate + H+ → CO2 + L-Xylulose 5-phosphate  (cytosol)
   Genes: ECOLIN_RS24350
   MetaNetX MNXR3177

21. L-ribulose-5-phosphate 3-epimerase (RB5PE), EC 5.1.3.22, 5.-.-.-
   L-Ribulose 5-phosphate ⇌ L-Xylulose 5-phosphate  (cytosol)
   Genes: 316435.3.155_38.peg or 316435.3.2749_37.peg or 316435.3.618_38.peg
   MetaNetX MNXR5347

22. D-mannonate hydrolyase (MNNH), EC 4.2.1.8
   D-Mannonate → 2-Dehydro-3-deoxy-D-gluconate + H2O  (cytosol)
   Genes: WP_000438582.1_B or ECOLIN_RS24835 or ECOLIN_RS24810 or WP_000438582.1_A
   MetaNetX MNXR3617

23. ATP:D-ribulose-5-phosphate 1-phosphotransferase (PRKIN), EC 2.7.1.19
   ATP + D-ribulose 5-phosphate(2-) ⇌ ADP + H+ + D-Ribulose 1,5-bisphosphate  (cytosol)
   Genes: WP_001274684.1 or (ECOLIN_RS23415 or ECOLIN_RS25195)
   MetaNetX MNXR8268

24. L-ribulose-phosphate 4-epimerase (RBP4E), EC 5.1.3.4
   L-Ribulose 5-phosphate ⇌ D-xylulose 5-phosphate(2-)  (cytosol)
   Genes: WP_000893156.1_B or WP_000888695.1 or WP_000893156.1_A or ECOLIN_RS00325
   MetaNetX MNXR4588

25. Rhamnulokinase (RMK2), EC 2.7.1.5
   ATP + L-xylulose ⇌ ADP + H+ + L-Xylulose 1-phosphate  (cytosol)
   Genes: ECOLIN_RS22490 or WP_000144110.1
   MetaNetX MNXR73818

26. UDP-glucose 4,6-hydro-lyase (UDP-4-dehydro-6-deoxy-D-glucose-forming) (UDPG46HL)
   UDPglucose ⇌ H2O + UDP-4-dehydro-6-deoxy-D-glucose  (cytosol)
   Genes: ECOLIN_RS24835 or WP_000438582.1_B or ECOLIN_RS24810 or WP_000438582.1_A

27. UDPglucoseNAD+ oxidoreductase (UDPGDr), EC 1.1.1.22
   H2O + 2 NAD+ + UDPglucose ⇌ 3 H+ + 2 NADH + UDP-D-glucuronate  (cytosol)
   Genes: WP_000704861.1 or WP_001305084.1 or ECOLIN_RS11985 or ECOLIN_RS25595
   MetaNetX MNXR70030

28. xylose isomerase (XYLI1), EC 5.3.1.5
   aldehydo-D-xylose ⇌ D-xylulose  (cytosol)
   Genes: (WP_001149592.1 or ECOLIN_RS20390) or (WP_000789981.1 or ECOLIN_RS23240)
   MetaNetX MNXR93714

29. 3-Dehydro-L-gulonate:NAD+ 2-oxidoreductase (3DGUR), EC 1.1.1.130
   3-dehydro-L-gulonate + NADP+ ⇌ (4R,5S)-4,5,6-trihydroxy-2,3-dioxohexanoate + H+ + NADPH  (cytosol)
   Genes: ECOLIN_RS20445 or ECOLIN_RS20445
   MetaNetX MNXR5409

30. 2,3 dioxo-L-gulonate reductase (DOGULNR), EC 1.1.1.-
   (4R,5S)-4,5,6-trihydroxy-2,3-dioxohexanoate + H+ + NADH → 3-dehydro-L-gulonate + NAD+  (cytosol)
   Genes: ECOLIN_RS20445 or ECOLIN_RS20445
   MetaNetX MNXR1722

Genes: WP_001116468.1, ECOLIN_RS20445, ECOLIN_RS17000, ECOLIN_RS18400, ECOLIN_RS15795, ECOLIN_RS15955, ECOLIN_RS17825, WP_001199372.1, ECOLIN_RS22100, ECOLIN_RS21275, ECOLIN_RS00330, WP_000151731.1, WP_001170643.1, ECOLIN_RS09005, ECOLIN_RS12075, ECOLIN_RS12000, ECOLIN_RS20170, WP_000602503.1, ECOLIN_RS15950, ECOLIN_RS01525, ECOLIN_RS07605, WP_000853959.1, WP_000345753.1, WP_000635528.1, WP_001295424.1, WP_000187442.1, ECOLIN_RS17830, ECOLIN_RS24350, ECOLIN_RS15605, WP_001350150.1, WP_000526706.1, WP_001305177.1, ECOLIN_RS17365, ECOLIN_RS24840, ECOLIN_RS24815, ECOLIN_RS08825, WP_000208194.1_B, WP_000208194.1_A, WP_001305101.1, WP_000438582.1_B, ECOLIN_RS24835, ECOLIN_RS24810, WP_000438582.1_A, WP_001274684.1, ECOLIN_RS23415, ECOLIN_RS25195, 316435.3.155_38.peg, 316435.3.2749_37.peg, 316435.3.618_38.peg, WP_000893156.1_B, WP_000888695.1, WP_000893156.1_A, ECOLIN_RS00325, ECOLIN_RS22490, WP_000144110.1, ECOLIN_RS08690, WP_000854661.1, WP_000704861.1, WP_001305084.1, ECOLIN_RS11985, ECOLIN_RS25595, WP_001149592.1, ECOLIN_RS20390, WP_000789981.1, ECOLIN_RS23240